O-Antigen repeat unit biosynthesis - Salmonella enterica subsp. enterica serovar Typhi P-stx-12
KEGG pathway sex00542
Organism: Salmonella enterica subsp. enterica serovar Typhi P-stx-12 (Prokaryotes > Bacteria > Enterobacteria > Salmonella)
Projected from a reference pathway through KEGG orthologs, so not all of it need apply to this organism.
Only part of this genome's gene assignments is listed here.
Class: Metabolism > Glycan biosynthesis and metabolism

## Genes
- STBHUCCB_35630: Undecaprenyl-phosphate alpha-N-acetylglucosaminyl 1-phosphate transferase [K02851; EC 2.7.8.33, 2.7.8.35]
